S35_minglc_871_04-11-2021 (andreas-wagner-uzh/community-assembly-2022), a genome-scale metabolic model of an organism or community that the file does not name: subsystems with one or two reactions
The model file names no subsystems; reactions are grouped by the subsystem or pathway that their identifiers have in BiGG, VMH, KEGG or MetaCyc, so a group may be only a fragment of its pathway.

chlorogenic acid degradation
1. Chlorogenate hydroloase (R02997)
   H2O + Chlorogenate <-> quin + Caffeate  (cytosol)

Nitrogen metabolism
1. NADH:nitrate oxidoreductase (R00794)
   NADH + H+ + no3 -> H2O + NAD + no2  (cytosol)
2. NADPH:nitrate oxidoreductase (R00796)
   NADPH + H+ + no3 -> H2O + NADP + no2  (cytosol)

L-valine degradation I
1. 3-Methyl-2-oxobutanoate:NAD+ oxidoreductase (R01210)
   NAD + CoA + 3mob <-> NADH + CO2 + H+ + Isobutyryl-CoA  (cytosol)

Steroid biosynthesis
1. Farnesyl-diphosphate:farnesyl-diphosphate farnesyltransferase (R00702)
   2 Farnesyldiphosphate -> PPi + Presqualene diphosphate  (cytosol)
2. Presqualene diphosphate:farnesyl-diphosphate farnesyltransferase (R02872)
   NADPH + H+ + Presqualene diphosphate -> NADP + PPi + Supraene  (cytosol)

Fatty acid elongation
1. trans-Oct-2-enoyl-CoA reductase (R03776)
   NADPH + H+ + oc2coa -> NADP + occoa  (cytosol)
2. trans-Hex-2-enoyl-CoA reductase (R06985)
   NADPH + H+ + hx2coa -> NADP + hxcoa  (cytosol)

D-sorbitol biosynthesis I
1. Sorbitol-6-phosphate phosphohydrolase (R02866)
   H2O + sbt6p <-> Phosphate + sbt-D  (cytosol)
2. D-Sorbitol 6-phosphate:NADP+ 1-oxidoreductase (R00834)
   NADP + sbt6p <-> NADPH + H+ + D-glucose-6-phosphate  (cytosol)

Polycyclic aromatic hydrocarbon degradation
1. benzene-1,4-dicarboxylate, NADH:oxygen oxidoreductase (R05148)
   NADH + O2 + H+ + Terephthalate -> NAD + Terephthalate-1,2-cis-dihydrodiol  (cytosol)

Riboflavin metabolism
1. GTP 7,8-8,9-dihydrolase (pyrophosphate-forming) (R00425)
   3 H2O + GTP -> PPi + for + 25drapp  (cytosol)
2. 2,5-Diamino-6-hydroxy-4-(5-phosphoribosylamino)-pyrimidine (R03459)
   H2O + 25drapp -> NH3 + 5apru  (cytosol)

D-galacturonate degradation II
1. uronate:NAD+ 1-oxidoreductase (R01981)
   H2O + NAD + galur <-> NADH + H+ + galct-D  (cytosol)

L-lysine degradation IX
1. L-Lysine:pyruvate aminotransferase (R00453)
   Pyruvate + L-Lysine <-> L-Alanine + Allysine  (cytosol)

superpathway of pentose and pentitol degradation
1. D-Arabinonate hydro-lyase (R03032)
   D-Arabinonate <-> H2O + 2-Dehydro-3-deoxy-L-pentonate  (cytosol)

Taurine and hypotaurine metabolism
1. taurine:pyruvate aminotransferase (R05652)
   Pyruvate + taur <-> L-Alanine + Sulfoacetaldehyde  (cytosol)
2. rxn01758 (R02434)
   H2O + NAD + 3sala -> NADH + H+ + L-Cysteate  (cytosol)

One carbon pool by folate
1. Dihydrofolate:NAD+ oxidoreductase (R02235)
   NAD + dhf <-> NADH + H+ + Folate  (cytosol)
2. rxn03005 (R04326)
   H2O + methf + gar -> H+ + Tetrahydrofolate + fgam  (cytosol)

Sphingolipid metabolism
1. Palmitoyl-CoA:L-serine C-palmitoyltransferase (decarboxylating) (R01281)
   L-Serine + Palmitoyl-CoA -> CoA + CO2 + 3-Dehydrosphinganine  (cytosol)

Isoquinoline alkaloid biosynthesis
1. L-tyrosine,tetrahydrobiopterin:oxygen (R07212)
   O2 + L-Tyrosine + Tetrahydrobiopterin -> L-Dopa + 4a-Hydroxytetrahydrobiopterin  (cytosol)

Porphyrin and chlorophyll metabolism
1. Fe(II):oxygen oxidoreductase (R00078)
   O2 + 4 H+ + 4 Fe2+ -> 2 H2O + 4 fe3  (cytosol)

Toluene degradation
1. 4-Hydroxybenzaldehyde:NADP+ oxidoreductase (R01294)
   H2O + NADP + p-Hydroxybenzaldehyde <-> NADPH + H+ + 4hbz  (cytosol)
2. Benzaldehyde:NAD+ oxidoreductase (R01419)
   H2O + NAD + Benzaldehyde -> NADH + H+ + Benzoate  (cytosol)

Isoflavonoid biosynthesis
1. 2-hydroxy-2,3-dihydrogenistein hydro-lyase (genistein-forming) (R06793)
   2-Hydroxy-2,3-dihydrogenistein -> H2O + Genistein  (cytosol)
2. liquiritigenin,NADPH:oxygen oxidoreductase (isoflavanone-forming) (R07777)
   NADPH + O2 + H+ + Liquiritigenin -> H2O + NADP + 2,7,4'-Trihydroxyisoflavanone  (cytosol)

Polyketide sugar unit biosynthesis
1. dTDP-4-amino-4,6-dideoxy-D-glucose:2-oxoglutarate aminotransferase (R02773)
   L-Glutamate + dTDP-4-oxo-6-deoxy-D-glucose -> 2-Oxoglutarate + dtdp4addg  (cytosol)

Biosynthesis of 12-, 14- and 16-membered macrolides
1. propanoyl-CoA:methylmalonyl-CoA malonyltransferase (cyclizing) (R08649)
   6 NADPH + 6 H+ + Propionyl-CoA + 6 mmcoa-S <-> H2O + 6 NADP + 7 CoA + 6 CO2 + 6-Deoxyerythronolide B  (cytosol)

Carotenoid biosynthesis
1. zeaxanthin,NAD(P)H:oxygen oxidoreductase (R07200)
   NADPH + O2 + H+ + Antheraxanthin -> H2O + NADP + Violaxanthin  (cytosol)

acetyl-CoA fermentation to butanoate II
1. (S)-3-Hydroxybutanoyl-CoA:NADP+ oxidoreductase (R05576)
   NADP + 3-Hydroxybutanoyl-CoA <-> NADPH + H+ + aacoa  (cytosol)

Styrene degradation
1. rxn03750 (R05450)
   NADH + O2 + H+ + 2-Hydroxyphenylacetate -> H2O + NAD + Homogentisate  (cytosol)

L-tryptophan degradation VIII (to tryptophol)
1. L-Tryptophan:phenylpyruvate aminotransferase (R01376)
   L-Tryptophan + phpyr <-> L-Phenylalanine + Indolepyruvate  (cytosol)

Carbon fixation in photosynthetic organisms
1. D-Fructose-6-phosphate D-erythrose-4-phosphate-lyase (R00761)
   Phosphate + D-fructose-6-phosphate -> H2O + actp + D-Erythrose4-phosphate  (cytosol)
2. Sedoheptulose 1,7-bisphosphate D-glyceraldehyde-3-phosphate-lyase (R01829)
   Glycerone-phosphate + D-Erythrose4-phosphate -> s17bp  (cytosol)

homospermidine biosynthesis
1. Spermidine:putrescine 4-aminobutyltransferase (R01919)
   Putrescine + Spermidine <-> 1,3-Propanediamine + Homospermidine  (cytosol)

DDT degradation
1. rxn03580 (R05497)
   H+ + DDE -> cl + DDMU  (cytosol)

Fluorobenzoate degradation
1. D-Fructose:NADP+ 5-oxidoreductase (R08651)
   NADP + fru <-> NADPH + H+ + 5-Dehydro-D-fructose  (cytosol)

Glutathione metabolism
1. Glutathione:oxygen oxidoreductase (R00120)
   O2 + 2 GSH -> H2O2 + gthox  (cytosol)
2. rxn12048 (R08358)
   TSH + Dehydroascorbate -> L-Ascorbate + TSST  (cytosol)

Carbon fixation pathways in prokaryotes
1. rxn00286 (R00406)
   Succinyl-CoA + L-Malate <-> Succinate + Malyl-CoA  (cytosol)

Chloroalkane and chloroalkene degradation
1. rxn04782 (R06973)
   3-Oxopropanoate -> CO2 + Acetaldehyde  (cytosol)
2. rxn03744 (R05444)
   NADH + O2 + H+ + Ethylene -> H2O + NAD + Ethylene oxide  (cytosol)

Insect hormone biosynthesis
1. juvenile hormone III acylhydrolase (R08149)
   H2O + Juvenile hormone III -> meoh + Juvenile hormone III acid  (cytosol)

Tropane, piperidine and pyridine alkaloid biosynthesis
1. Amine:oxygen oxidoreductase (deaminating) (copper-containing) (R04027)
   O2 + H+ + N-Methylputrescine -> NH3 + H2O2 + 1-Methylpyrrolinium  (cytosol)

Phosphonate and phosphinate metabolism
1. rxn02844 (R04051)
   L-Glutamate + 3-Phosphonopyruvate -> 2-Oxoglutarate + Phosphonoalanine  (cytosol)
2. rxn11734 (R08200)
   H2O + 3-Phosphonopyruvate <-> Phosphate + Pyruvate  (cytosol)

Cyanoamino acid metabolism
1. 4-hydroxyphenylacetaldehyde oxime, NADPH2:oxygen oxidoreductase (R05728)
   NADPH + O2 + H+ + (Z)-4-Hydroxyphenylacetaldehyde-oxime -> 2 H2O + NADP + (S)-4-Hydroxymandelonitrile  (cytosol)

L-proline biosynthesis II (from arginine)
1. L-Citrulline N5-carbamoyldihydrolase (R00665)
   H2O + citr-L <-> CO2 + NH3 + Ornithine  (cytosol)

ketogluconate metabolism
1. 2-dehydro-D-gluconate:NADP+ 2-oxidoreductase (R05823)
   NADP + 2dhguln <-> NADPH + H+ + 25dkglcn  (cytosol)

D-Arginine and D-ornithine metabolism
1. L-Ornithine racemase (R00672)
   Ornithine <-> D-Ornithine  (cytosol)

Thiamine metabolism
1. 1-Deoxy-D-xylulose-5-phosphate pyruvate-lyase (carboxylating) (R05636)
   Pyruvate + Glyceraldehyde3-phosphate -> CO2 + dxyl5p  (cytosol)

Valine, leucine and isoleucine biosynthesis
1. L-Isoleucine:NAD+ oxidoreductase(deaminating) (R02196)
   NADH + NH3 + H+ + 3mop -> H2O + NAD + L-Isoleucine  (cytosol)

L-cysteine biosynthesis III (from L-homocysteine)
1. L-cystathionine cysteine-lyase (R08632)
   (2R)-2-azaniumyl-4-{[(2R)-2-azaniumyl-2-carboxylatoethyl]sulfanyl}butanoate <-> L-Cysteine + 2-Aminobut-2-enoate  (cytosol)

tetrahydropteridine recycling
1. 5,6,7,8-tetrahydropteridine:NADPH+ oxidoreductase (R07355)
   NADP + thptdn <-> NADPH + H+ + dhptdn  (cytosol)
2. 5,6,7,8-tetrahydropteridine:NADH+ oxidoreductase (R07354)
   NAD + thptdn <-> NADH + H+ + dhptdn  (cytosol)

conversion of succinate to propanoate
1. Methylmalonyl-CoA carboxy-lyase (R05373)
   Methylmalonyl-CoA <-> CO2 + Propionyl-CoA  (cytosol)

Synthesis and degradation of ketone bodies
1. Acetoacetate carboxy-lyase (R01366)
   acac -> CO2 + Acetone  (cytosol)

Chlorocyclohexane and chlorobenzene degradation
1. 2-Chloro-2,5-dihydro-5-oxofuran-2-acetate lyase (decyclizing) (R04259)
   3-Chloro-cis,cis-muconate -> 2-Chloro-5-oxo-2,5-dihydrofuran-2-acetate  (cytosol)

Retinol metabolism
1. rxn11894 (R08383)
   NADP + 9-cis-Retinol <-> NADPH + H+ + 9-cis-Retinal  (cytosol)

L-methionine degradation II
1. L-methionine methanethiol-lyase (R08635)
   L-Methionine <-> MTTL + 2-Aminobut-2-enoate  (cytosol)

hydrogen oxidation II (aerobic, NAD)
1. Hydrogen:NAD+ oxidoreductase (R00700)
   NAD + H2 <-> NADH + H+  (cytosol)

iron reduction and absorption
1. NADH:Fe2+ oxidoreductase (R00092)
   NAD + H+ + 2 Fe2+ <-> NADH + 2 fe3  (cytosol)

glycine betaine biosynthesis IV (from glycine)
1. S-adenosyl-L-methionine:N,N-dimethylglycine N-methyltransferase (R07244)
   S-Adenosyl-L-methionine + Dimethylglycine <-> S-Adenosyl-homocysteine + glyb  (cytosol)

D-Glutamine and D-glutamate metabolism
1. D-Glutamine amidohydrolase (R01579)
   H2O + D-Glutamine -> NH3 + glu-D  (cytosol)

Terpenoid backbone biosynthesis
1. Z-farnesyl diphosphate synthase (R08528)
   ipdp + Geranyldiphosphate -> PPi + (2Z,6E)-Farnesyl diphosphate  (cytosol)

catechol degradation to beta-ketoadipate
1. 2,5-Dihydro-5-oxofuran-2-acetate lyase (decyclizing) (R03959)
   Muconolactone <-> cis,cis-Muconate  (cytosol)

Flavonoid biosynthesis
1. leucocyanidin,2-oxoglutarate:oxygen oxidoreductase (R05723)
   O2 + 2-Oxoglutarate + Resivit -> H2O + CO2 + Succinate + Taxifolin  (cytosol)
2. Malonyl-CoA:4-Coumaroyl-CoA malonyltransferase(cyclizing) (R01613)
   3 Malonyl-CoA + 4-Coumaroyl-CoA -> 4 CoA + 3 CO2 + Isosalipurpol  (cytosol)

Butirosin and neomycin biosynthesis
1. FMNH2:NAD+ oxidoreductase (R05705)
   NAD + fmnh2 <-> NADH + fmn + H+  (cytosol)

pyruvate fermentation to ethanol II
1. Pyruvate carboxy-lyase (R00224)
   Pyruvate <-> CO2 + Acetaldehyde  (cytosol)